AGORA2 Streptococcus mutans 11A1: Sphingolipid metabolism
Organism: Streptococcus mutans 11A1
3 reactions and 1 gene.

reaction | equation | compartment | EC | gene rule | PMID
AGAGGCERH: N-Acetyl-D-galactosaminyl-(N-acetylneuraminyl)-D-galactosyl-D-glucosylceramide Hydrolase | N-Acetyl-D-galactosaminyl-1,4-beta-N-acetylneuraminyl-2,3-alpha-D- galactosyl-1,4-beta-D-glucosylceramide + H2O ⇌ N-acetylneuraminate + GA2 | cytosol | - | SMU3_RS07735 | -
DGALGCH: (N-Acetylneuraminyl)-D-galactosyl-D-glucosylceramide hydrolase | beta-D-Galactosyl-1,4-beta-D-glucosylceramide + N-acetylneuraminate ⇌ alpha-N-acetylneuraminosyl-(2->3)-beta-D-galactosyl-(1->4)-beta-D-glucosylceramide(1-) + H2O | cytosol | - | SMU3_RS07735 | -
NEU21: Sialidase, Cytosol (Neu2) | N-acetylneuraminosyl-D-galactosyl-N-acetyl-D-galactosaminyl-(N-acetylneuraminosyl)-D-galactosyl-D-glucosylceramide dianion + H2O → N-acetylneuraminate + ganglioside GM1 | cytosol | - | SMU3_RS07735 | -